A KEGG organism pathway
Organism: Burkholderia sp. HB1 (Prokaryotes > Bacteria > Betaproteobacteria > Burkholderia)
The steps and any description are KEGG's general ones. This genome's genes are matched to them by orthology.

Reaction sequence 1:
(1) L-Aspartate => Iminoaspartate. L-Aspartate + Oxygen <=> Iminoaspartate + Hydrogen peroxide (R00481, EC 1.4.3.16). Catalysed by L-aspartate oxidase: AC233_14225. Alternatively: L-Aspartate + NAD+ <=> Iminoaspartate + NADH + H+ (R07410, EC 1.4.1.21). Catalysed by aspartate dehydrogenase: AC233_26410. Alternatively: L-Aspartate + NADP+ <=> Iminoaspartate + NADPH + H+ (R07407, EC 1.4.1.21). Catalysed by aspartate dehydrogenase: AC233_26410.
(2) Iminoaspartate => Quinolinate. Quinolinate + 2 H2O + Orthophosphate <=> Iminoaspartate + Glycerone phosphate (R04292, EC 2.5.1.72). Catalysed by quinolinate synthase: AC233_14235.
(3) Quinolinate => Nicotinate D-ribonucleotide. Nicotinate D-ribonucleotide + Diphosphate + CO2 <=> Quinolinate + 5-Phospho-alpha-D-ribose 1-diphosphate (R03348, EC 2.4.2.19). Catalysed by nicotinate-nucleotide pyrophosphorylase (carboxylating): AC233_14230.
(4) Nicotinate D-ribonucleotide <=> Deamino-NAD+. ATP + Nicotinate D-ribonucleotide <=> Diphosphate + Deamino-NAD+ (R03005, EC 2.7.7.18). Catalysed by nicotinate-nucleotide adenylyltransferase: AC233_05145.
(5) Deamino-NAD+ => NAD+. ATP + Deamino-NAD+ + Ammonia <=> AMP + Diphosphate + NAD+ (R00189, EC 6.3.1.5). Catalysed by NAD+ synthase: AC233_22545. Alternatively: ATP + Deamino-NAD+ + L-Glutamine + H2O <=> AMP + Diphosphate + NAD+ + L-Glutamate (R00257, EC 6.3.5.1). Catalysed by NAD+ synthase (glutamine-hydrolysing): AC233_04185, nadE (AC233_23175).

Further reactions:
* Nicotinate => 6-Hydroxynicotinate. Nicotinate + H2O + 2 Ferricytochrome <=> 6-Hydroxynicotinate + 2 Ferrocytochrome + 2 H+ (R09473, EC 1.17.2.1). Catalysed by nicotinate dehydrogenase subunit A: AC233_28065; nicotinate dehydrogenase subunit B: AC233_28070.
* Succinate semialdehyde => Succinate. Succinate semialdehyde + NAD+ + H2O <=> Succinate + NADH + H+ (R00713, EC 1.2.1.16, 1.2.1.24). Catalysed by succinate-semialdehyde dehydrogenase / glutarate-semialdehyde dehydrogenase: AC233_08615, gabD (AC233_24465), gabD (AC233_25895), gabD (AC233_28845); succinate-semialdehyde dehydrogenase: AC233_06135.
* Succinate semialdehyde => Succinate. Succinate semialdehyde + NADP+ + H2O <=> Succinate + NADPH + H+ (R00714, EC 1.2.1.16, 1.2.1.79). Catalysed by succinate-semialdehyde dehydrogenase / glutarate-semialdehyde dehydrogenase: AC233_08615, gabD; succinate-semialdehyde dehydrogenase: AC233_06135.
* 6-Hydroxynicotinate => 6-Oxo-1,4,5,6-tetrahydronicotinate. 6-Hydroxynicotinate + Reduced ferredoxin <=> 6-Oxo-1,4,5,6-tetrahydronicotinate + Oxidized ferredoxin (R03164, EC 1.3.7.1). Catalysed by 6-hydroxynicotinate reductase: AC233_28025.
* 6-Oxo-1,4,5,6-tetrahydronicotinate => 2-Formylglutarate. 6-Oxo-1,4,5,6-tetrahydronicotinate + 2 H2O <=> 2-Formylglutarate + Ammonia (R07984, EC 3.5.2.18). Catalysed by enamidase: AC233_28060.
* Nicotinate D-ribonucleotide <=> Nicotinate. Nicotinate D-ribonucleotide + Diphosphate + ADP + Orthophosphate <=> Nicotinate + 5-Phospho-alpha-D-ribose 1-diphosphate + ATP + H2O + H+ (R01724, EC 6.3.4.21). Catalysed by nicotinate phosphoribosyltransferase: AC233_13180.
* Nicotinate D-ribonucleotide => Nicotinate D-ribonucleoside. Nicotinate D-ribonucleotide + H2O <=> Nicotinate D-ribonucleoside + Orthophosphate (R03346, EC 3.1.3.5). Catalysed by 5'-nucleotidase: AC233_02000; 5'/3'-nucleotidase: AC233_07525.
* Nicotinamide D-ribonucleotide <=> NAD+. ATP + Nicotinamide D-ribonucleotide <=> Diphosphate + NAD+ (R00137, EC 2.7.7.18). Catalysed by nicotinate-nucleotide adenylyltransferase: AC233_05145.
* NAD+ => NADP+. ATP + NAD+ <=> ADP + NADP+ (R00104, EC 2.7.1.23). Catalysed by NAD+ kinase: ppnK (AC233_02455).
* NAD+ <=> NADP+. NADPH + NAD+ + H+ <=> NADP+ + NADH + H+ (R13176, EC 7.1.1.1). Catalysed by proton-translocating NAD(P)+ transhydrogenase subunit alpha: AC233_02250, AC233_02255; proton-translocating NAD(P)+ transhydrogenase subunit beta: AC233_02260, AC233_24140.
* Nicotinamide D-ribonucleotide <=> Nicotinamide. Nicotinamide D-ribonucleotide + Diphosphate <=> Nicotinamide + 5-Phospho-alpha-D-ribose 1-diphosphate (R01271, EC 2.4.2.12). Catalysed by nicotinamide phosphoribosyltransferase: AC233_20605.
* Nicotinamide D-ribonucleotide => Nicotinate D-ribonucleotide. Nicotinamide D-ribonucleotide + H2O <=> Nicotinate D-ribonucleotide + Ammonia (R02322, EC 3.5.1.42). Catalysed by nicotinamide-nucleotide amidase: AC233_15460, AC233_23170.
* Nicotinamide D-ribonucleotide => Nicotinamide-beta-riboside. Nicotinamide D-ribonucleotide + H2O <=> Nicotinamide-beta-riboside + Orthophosphate (R02323, EC 3.1.3.5). Catalysed by 5'-nucleotidase: AC233_02000; 5'/3'-nucleotidase: AC233_07525.

The pathway described above: Nicotinate and nicotinamide metabolism - Burkholderia sp. HB1
KEGG pathway buq00760
Class: Metabolism > Metabolism of cofactors and vitamins

Modules complete in this genome:
* NAD biosynthesis, aspartate => quinolinate => NAD (M00115)
